model_modified (SysBioChalmers/EnzymeConstrained_humanModels): Phenylalanine, tyrosine and tryptophan biosynthesis
Organism: Homo sapiens
69 reactions and 54 genes.

1. HMR_4214, EC 1.13.11.11, 1.13.11.52
   O2 + tryptophan -> L-formylkynurenine  (cytosol)
   Genes: TDO2
   Evidence: PMID 10564724, 446865, 7514170

2. HMR_4216, EC 3.5.1.49, 3.5.1.9
   H2O + L-formylkynurenine -> formate + H+ + kynurenine  (cytosol)
   Genes: AFMID

3. HMR_4222, EC 2.6.1.7
   4-hydroxy-2-quinolinecarboxylic acid + glutamate + H2O <-> AKG + kynurenine  (cytosol)
   Genes: AADAT or KYAT3 or KYAT1
   Evidence: PMID 10756023

4. HMR_4244, EC 2.6.1.7
   3-hydroxy-L-kynurenine + AKG -> 4-(2-amino-3-hydroxyphenyl)-2,4-dioxobutanoate + glutamate  (cytosol)
   Genes: AADAT or KYAT3 or KYAT1
   Evidence: PMID 1017797

5. HMR_4246, EC 2.6.1.7
   3-hydroxy-L-kynurenine + AKG <-> glutamate + H2O + xanthurenate  (cytosol)
   Genes: AADAT or KYAT3 or KYAT1
   Evidence: PMID 10559215, 8908429

6. HMR_6725, EC 2.6.1.1, 2.6.1.5, 2.6.1.57
   AKG + phenylalanine <-> glutamate + phenylpyruvate  (cytosol)
   Genes: GOT1 or GOT2

7. HMR_6768, EC 2.6.1.1, 2.6.1.5, 2.6.1.57
   AKG + tyrosine -> 4-hydroxyphenylpyruvate + glutamate  (cytosol)
   Genes: GOT1 or GOT2
   Evidence: PMID 15865, 3207426, 4396841, 7719646, 7999802

8. HMR_4224, EC 3.7.1.3
   H2O + kynurenine -> alanine + anthranilate + H+  (cytosol)
   Genes: KYNU
   Evidence: PMID 12850267, 2243296, 2732805, 377059, 501446, 6027578, 6466295

9. HMR_4218, EC 3.7.1.3
   H2O + L-formylkynurenine -> alanine + formylanthranilate + H+  (cytosol)
   Genes: KYNU
   Evidence: PMID 11354681, 162555, 17334708, 1772066

10. HMR_4219, EC 3.5.1.9
   formylanthranilate + H2O -> anthranilate + formate + H+  (cytosol)
   Genes: AFMID
   Evidence: PMID 4140137, 4190298

11. HMR_4225, EC 3.7.1.3
   3-hydroxy-L-kynurenine + H2O -> 3-hydroxyanthranilate + alanine  (cytosol)
   Genes: KYNU

12. HMR_4242, EC 1.3.8.6
   glutaryl-CoA + H+ + ubiquinone -> CO2 + crotonyl-CoA + ubiquinol  (mitochondria)
   Genes: GCDH
   Evidence: PMID 3081514

13. HMR_4243, EC 1.3.8.6
   FAD + glutaryl-CoA + H+ -> CO2 + crotonyl-CoA + FADH2  (mitochondria)
   Genes: GCDH

14. HMR_6713, EC 1.4.3.4, 1.4.3.22
   H2O + O2 + tryptamine -> H+ + H2O2 + indole-3-acetaldehyde + NH3  (cytosol)
   Genes: MAOA

15. HMR_6714, EC 1.2.1.3
   H2O + indole-3-acetaldehyde + NAD+ -> 2 H+ + indoleacetate + NADH  (cytosol)
   Genes: ALDH3A2 or ALDH2 or ALDH1B1 or ALDH9A1 or ALDH7A1

16. HMR_6715, EC 2.1.1.6
   indoleacetate + SAM -> methyl-indole-3-acetate + SAH  (cytosol)
   Genes: COMT or LRRC51 or TOMT
   Evidence: PMID 8527006

17. HMR_6716, EC 1.13.11.52
   5-hydroxy-L-tryptophan + O2 -> 5-hydroxy-N-formylkynurenine  (cytosol)
   Genes: IDO1

18. HMR_6717, EC 3.5.1.9
   5-hydroxy-N-formylkynurenine + H2O -> 5-hydroxykynurenine + formate + H+  (cytosol)
   Genes: AFMID

19. HMR_6718, EC 4.1.1.28
   5-hydroxykynurenine + H+ -> 5-hydroxykynurenamine + CO2  (cytosol)
   Genes: DDC

20. HMR_6719, EC 1.4.3.4
   5-hydroxykynurenamine + O2 -> 4,6-dihydroxyquinoline + H+ + H2O2 + NH3  (cytosol)
   Genes: MAOA

21. HMR_6734
   H2O + salsolinol <-> acetaldehyde + dopamine  (cytosol)
   Evidence: PMID 8891913, 10556560

22. HMR_6758, EC 1.4.3.4, 1.4.3.6, 1.4.3.21, 1.4.3.22
   dopamine + H2O + O2 -> 3,4-dihydroxyphenylacetaldehyde + H+ + H2O2 + NH3  (cytosol)
   Genes: MAOA

23. HMR_6760, EC 1.2.1.5
   3,4-dihydroxyphenylacetaldehyde + H2O + NAD+ -> 3,4-dihydroxyphenylacetate + 2 H+ + NADH  (cytosol)
   Genes: ALDH3B1 or ALDH1A3

24. HMR_6762, EC 2.1.1.6
   3,4-dihydroxyphenylacetate + SAM -> H+ + homovanillate + SAH  (cytosol)
   Genes: COMT or LRRC51 or TOMT

25. HMR_6761, EC 1.2.1.5
   3,4-dihydroxyphenylacetaldehyde + H2O + NADP+ -> 3,4-dihydroxyphenylacetate + 2 H+ + NADPH  (cytosol)
   Genes: ALDH3B1 or ALDH1A3

26. HMR_6763, EC 2.1.1.6
   dopamine + SAM -> 3-methoxytyramine + H+ + SAH  (cytosol)
   Genes: COMT or LRRC51 or TOMT

27. HMR_6764, EC 1.4.3.4
   3-methoxytyramine + H2O + O2 -> 3-methoxy-4-hydroxyphenylacetaldehyde + H+ + H2O2 + NH3  (cytosol)
   Genes: MAOA

28. HMR_6766, EC 1.2.1.5
   3-methoxy-4-hydroxyphenylacetaldehyde + H2O + NAD+ -> 2 H+ + homovanillate + NADH  (cytosol)
   Genes: ALDH3B1 or ALDH1A3
   Evidence: PMID 17379813, 18621017

29. HMR_6767, EC 1.2.1.5
   3-methoxy-4-hydroxyphenylacetaldehyde + H2O + NADP+ -> 2 H+ + homovanillate + NADPH  (cytosol)
   Genes: ALDH3B1 or ALDH1A3
   Evidence: PMID 1898068

30. HMR_6808, EC 1.11.1.7
   dopamine + H2O2 <-> dopamine-O-quinone + 2 H2O  (cytosol)
   Genes: PRDX6 or PXDN or PXDNL
   Evidence: PMID 9164836

31. HMR_6811, EC 2.5.1.18
   5-S-glutathionyl-dopamine <-> dopamine-O-quinone + GSH  (cytosol)
   Genes: MGST1 or GSTP1 or MGST2 or GSTZ1 or GSTM3 or MGST3 or GSTO1 or GSTM4 or GSTA4 or GSTK1
   Evidence: PMID 9164836, 10903891

32. HMR_6813, EC 1.11.1.7, 1.11.1.8, 1.11.2.2
   dopaminochrome + 2 H+ + H2O <-> dopamine-O-quinone + H2O2  (cytosol)
   Genes: PRDX6

33. HMR_6815, EC 2.5.1.18
   5-S-glutathionyl-aminochrome reduced <-> dopaminochrome + GSH  (cytosol)
   Genes: MGST1 or GSTP1 or MGST2 or GSTZ1 or GSTM3 or MGST3 or GSTO1 or GSTM4 or GSTA4 or GSTK1
   Evidence: PMID 9503014, 8307579, 9480897, 2034681, 2345169, 8276420, 8473333, 1885604, 7587384, 8617495, 7789971, 9396740, 9417084, 8703034, 9278457, 10783391, 12618591, 12042665, 12720545, 14742434

34. HMR_6817, EC 1.6.5.5
   dopaminochrome + H+ + NADPH <-> leukoaminochrome + NADP+  (cytosol)
   Genes: CRYZ
   Evidence: PMID 9164836

35. HMR_6883, EC 2.5.1.18
   5-S-glutathionyl-L-dopa <-> GSH + L-dopaquinone  (cytosol)
   Genes: MGST1 or GSTP1 or MGST2 or GSTZ1 or GSTM3 or MGST3 or GSTO1 or GSTM4 or GSTA4 or GSTK1
   Evidence: PMID 10903891

36. HMR 6876
   2-carboxy-2,3-dihydro-5,6-dihydroxyindole + L-dopaquinone <-> L-dopa + L-dopachrome  (cytosol)
   Evidence: PMID 11744399

37. HMR_6730, EC 2.1.1.6
   L-dopa + SAM -> 3-O-methyldopa + H+ + SAH  (cytosol)
   Genes: COMT or LRRC51 or TOMT
   Evidence: PMID 12075857

38. HMR_6736, EC 2.1.1.6
   salsolinol + SAM -> H+ + N-methylsalsolinol + SAH  (cytosol)
   Genes: COMT or LRRC51 or TOMT
   Evidence: PMID 10556560, 8891913

39. HMR_6745, EC 1.4.3.4
   adrenaline + H2O + O2 -> 3,4-dihydroxymandelaldehyde + H2O2 + methylamine  (cytosol)
   Genes: MAOA

40. HMR_6753, EC 1.2.1.5
   3,4-dihydroxymandelaldehyde + H2O + NAD+ -> 3,4-dihydroxymandelate + 2 H+ + NADH  (cytosol)
   Genes: ALDH3B1 or ALDH1A3
   Evidence: PMID 10424772, 11958479, 3466164

41. Catechol O-Methyltransferase, EC 2.1.1.6
   3,4-dihydroxymandelate + SAM <-> H+ + SAH + vanillylmandelate  (cytosol)
   Genes: COMT or LRRC51 or TOMT

42. HMR_6754, EC 1.2.1.5
   3,4-dihydroxymandelaldehyde + H2O + NADP+ -> 3,4-dihydroxymandelate + 2 H+ + NADPH  (cytosol)
   Genes: ALDH3B1 or ALDH1A3
   Evidence: PMID 11790142, 12604221

43. HMR_6756, EC 1.1.1.1
   3,4-dihydroxymandelaldehyde + H+ + NADH <-> 3,4-dihydroxyphenylethyleneglycol + NAD+  (cytosol)
   Genes: ADH5

44. HMR_6746, EC 2.1.1.6
   adrenaline + SAM -> H+ + L-metanephrine + SAH  (cytosol)
   Genes: COMT or LRRC51 or TOMT

45. L-Metanephrine:Oxygen Oxidoreductase (Deaminating) (Flavin-Containing), EC 1.4.3.4
   H2O + L-metanephrine + O2 -> 3-methoxy-4-hydroxyphenylglycolaldehyde + H2O2 + methylamine  (cytosol)
   Genes: MAOA

46. HMR_6748, EC 1.2.1.5
   3-methoxy-4-hydroxyphenylglycolaldehyde + H2O + NAD+ -> 2 H+ + NADH + vanillylmandelate  (cytosol)
   Genes: ALDH3B1 or ALDH1A3
   Evidence: PMID 17379813, 18621017

47. HMR_6749, EC 1.2.1.5
   3-methoxy-4-hydroxyphenylglycolaldehyde + H2O + NADP+ -> 2 H+ + NADPH + vanillylmandelate  (cytosol)
   Genes: ALDH3B1 or ALDH1A3
   Evidence: PMID 17379813, 18621017

48. HMR_6750, EC 2.1.1.6
   noradrenaline + SAM -> H+ + normetanephrine + SAH  (cytosol)
   Genes: COMT or LRRC51 or TOMT

49. HMR_6751, EC 1.4.3.4
   H2O + normetanephrine + O2 -> 3-methoxy-4-hydroxyphenylglycolaldehyde + H+ + H2O2 + NH3  (cytosol)
   Genes: MAOA

50. HMR_6752, EC 1.4.3.4
   H2O + noradrenaline + O2 -> 3,4-dihydroxymandelaldehyde + H+ + H2O2 + NH3  (cytosol)
   Genes: MAOA

51. HMR_6770, EC 1.4.3.2
   H2O + O2 + tyrosine -> 4-hydroxyphenylpyruvate + H+ + H2O2 + NH3  (cytosol)
   Genes: IL4I1
   Evidence: PMID 15865, 3207426, 4396841, 7719646, 7999802

52. HMR_6774, EC 1.13.11.5
   homogentisate + O2 -> 4-maleylacetoacetate + H+  (cytosol)
   Genes: HGD
   Evidence: PMID 7705358, 9244427

53. HMR_6776, EC 5.2.1.2
   4-maleylacetoacetate -> fumarylacetoacetate  (cytosol)
   Genes: GSTZ1

54. HMR_6778, EC 3.7.1.2
   fumarylacetoacetate + H2O -> acetoacetate + fumarate + H+  (cytosol)
   Genes: FAH
   Evidence: PMID 8364576

55. HMR_6788, EC 2.1.1.49, 2.1.1.6
   SAM + tyramine -> H+ + N-methyltyramine + SAH  (cytosol)
   Genes: COMT or LRRC51 or TOMT
   Evidence: PMID 9813302, 10552930

56. HMR_6789, EC 1.4.3.4, 1.4.3.21
   H2O + O2 + tyramine -> 4-hydroxyphenylacetaldehyde + H+ + H2O2 + NH3  (cytosol)
   Genes: MAOA

57. HMR_6790, EC 1.2.1.5
   4-hydroxyphenylacetaldehyde + H2O + NAD+ -> 4-hydroxyphenylacetate + 2 H+ + NADH  (cytosol)
   Genes: ALDH3B1 or ALDH1A3

58. HMR_6791, EC 1.2.1.5
   4-hydroxyphenylacetaldehyde + H2O + NADP+ -> 4-hydroxyphenylacetate + 2 H+ + NADPH  (cytosol)
   Genes: ALDH3B1 or ALDH1A3

59. HMR_6800, EC 2.4.1.17
   3,5,3,5-tetraiodo-L-thyronine-beta-D-glucuronoside + H+ + UDP <-> thyroxine + UDP-glucuronate  (cytosol)
   Genes: UGT1A6 or UGT1A1 or UGT1A4
   Evidence: PMID 7263841, 8405382

60. HMR_6836, EC 2.4.1.17
   3,3,5-triiodo-L-thyronine-beta-D-glucuronoside + H+ + UDP <-> reverse triiodthyronine + UDP-glucuronate  (cytosol)
   Genes: UGT1A6 or UGT1A1 or UGT1A4
   Evidence: PMID 1339448, 7263841, 8405382

61. HMR_6827, EC 1.97.1.10, 1.97.1.11
   3,3-diiodo-L-thyronine + iodide + NADP+ <-> NADPH + triiodothyronine  (endoplasmic reticulum)
   Genes: DIO3

62. HMR_6855, EC 1.97.1.10
   iodide + NADP+ + triiodothyronine <-> NADPH + thyroxine  (endoplasmic reticulum)
   Genes: DIO2

63. HMR_6801, EC 2.4.1.17
   thyroxine + UDP-glucuronate -> 3,5,3,5-tetraiodo-L-thyronine-beta-D-glucuronoside + H+ + UDP  (endoplasmic reticulum)
   Genes: UGT1A6 or UGT1A1 or UGT1A4
   Evidence: PMID 7263841, 8405382

64. HMR_6835, EC 1.97.1.10
   3,3-diiodo-L-thyronine + iodide + NADP+ <-> NADPH + reverse triiodthyronine  (endoplasmic reticulum)
   Genes: DIO2

65. HMR_6837, EC 2.4.1.17
   reverse triiodthyronine + UDP-glucuronate -> 3,3,5-triiodo-L-thyronine-beta-D-glucuronoside + H+ + UDP  (endoplasmic reticulum)
   Genes: UGT1A6 or UGT1A1 or UGT1A4
   Evidence: PMID 1339448, 7263841, 8405382

66. Steryl-Sulfatase, EC 3.1.6.2
   3,5,3-triiodothyronine-4-sulfate + H2O -> H+ + reverse triiodthyronine + sulfate  (cytosol)
   Genes: STS
   Evidence: PMID 3988241, 8767510, 2765556, 7263841, 11861502

67. L-Phenylalanine:Oxygen Oxidoreductase (Decarboxylating), EC 1.11.1.7
   O2 + phenylalanine -> 2-phenylacetamide + CO2 + H2O  (cytosol)
   Genes: PRDX6 or PXDN or PXDNL

68. HMR_6829, EC 2.8.2.-
   3,3-diiodo-L-thyronine + PAPS -> 3,3-diiodo-L-thyronine-4-O-sulfate + H+ + PAP  (cytosol)
   Genes: NDST1 or UST or CHST10 or HS6ST1 or CHST7 or HS2ST1 or NDST2 or CHST2
   Evidence: PMID 10199779, 9463486, 8767510, 11397879, 12039030

69. HMR_6831, EC 3.1.6.2
   3,3-diiodo-L-thyronine-4-O-sulfate + H2O -> 3,3-diiodo-L-thyronine + H+ + sulfate  (cytosol)
   Genes: STS
   Evidence: PMID 8767510, 2765556, 7263841, 11861502, 3988241

Genes: TDO2, AFMID, KYNU, AADAT, KYAT3, KYAT1, GCDH, MAOA, ALDH3A2, ALDH2, ALDH1B1, ALDH9A1, ALDH7A1, COMT, LRRC51, TOMT, IDO1, DDC, GOT1, GOT2, ALDH3B1, ALDH1A3, ADH5, IL4I1, HGD, GSTZ1, FAH, UGT1A6, UGT1A1, UGT1A4, PRDX6, PXDN, PXDNL, MGST1, GSTP1, MGST2, GSTM3, MGST3, GSTO1, GSTM4, GSTA4, GSTK1, CRYZ, DIO3, NDST1, UST, CHST10, HS6ST1, CHST7, HS2ST1, NDST2, CHST2, STS, DIO2